A KEGG organism pathway
Organism: Arcobacter venerupis (Prokaryotes > Bacteria > Campylobacterota > Arcobacter) (part 5 of 6)
Derived from the reference map by orthology, which does not show that the pathway is active here.

Further reactions:
- 4'-Dephosphorylated 1-PEtN-KDO-lipid A <=> H. pylori KDO-lipid A. 4'-Dephosphorylated 1-PEtN-KDO-lipid A + H2O <=> H. pylori KDO-lipid A + (R)-3-(Tetradecanoyloxy)hexadecanoic acid (R12204, EC 3.1.1.-). Catalysed by lipid A 3-O-deacylase: AVENP_2027.
- L-Serine <=> Pyruvate. L-Serine <=> Pyruvate + Ammonia (R00220, EC 4.3.1.17, 4.3.1.19). Catalysed by L-serine dehydratase: sdaA (AVENP_0497); threonine dehydratase: ilvA.
- 8-Amino-7-(carboxyamino)nonanoate <=> Dethiobiotin. 8-Amino-7-(carboxyamino)nonanoate + ATP <=> Dethiobiotin + ADP + Orthophosphate (R12934, EC 6.3.3.3). Catalysed by dethiobiotin synthetase: bioD.
- 1D-myo-Inositol 3-phosphate <=> myo-Inositol. 1D-myo-Inositol 3-phosphate + H2O <=> myo-Inositol + Orthophosphate (R01187, EC 3.1.3.25). Catalysed by myo-inositol-1(or 4)-monophosphatase: suhB (AVENP_0682), AVENP_2457.
- (S)-Malate <=> Pyruvate + CO2. (S)-Malate + NADP+ <=> Pyruvate + CO2 + NADPH + H+ (R00216, EC 1.1.1.40). Catalysed by malate dehydrogenase (oxaloacetate-decarboxylating)(NADP+): maeA (AVENP_1703).
- Dihydrolipoylprotein <=> Lipoylprotein. Dihydrolipoylprotein + NAD+ <=> Lipoylprotein + NADH + H+ (R03815, EC 1.8.1.4). Catalysed by dihydrolipoyl dehydrogenase: lpdA.
- UDP-alpha-D-galactose <=> UDP-glucose. UDP-glucose <=> UDP-alpha-D-galactose (R00291, EC 5.1.3.2). Catalysed by UDP-glucose 4-epimerase: AVENP_0916, AVENP_1993.
- 1-Acyl-sn-glycerol 3-phosphate <=> Phosphatidate. Phosphatidate + CoA <=> 1-Acyl-sn-glycerol 3-phosphate + Acyl-CoA (R02241, EC 2.3.1.51). Catalysed by 1-acyl-sn-glycerol-3-phosphate acyltransferase: AVENP_1932, plsC (AVENP_2817).
- (S)-1-Pyrroline-5-carboxylate <=> L-Proline. L-Proline + NAD+ <=> (S)-1-Pyrroline-5-carboxylate + NADH + H+ (R01248, EC 1.5.1.2). Catalysed by pyrroline-5-carboxylate reductase: proC.
- 4-Amino-5-hydroxymethyl-2-methylpyrimidine diphosphate + 4-Methyl-5-(2-phosphooxyethyl)thiazole <=> Thiamin monophosphate. 4-Amino-5-hydroxymethyl-2-methylpyrimidine diphosphate + 4-Methyl-5-(2-phosphooxyethyl)thiazole <=> Diphosphate + Thiamin monophosphate (R03223, EC 2.5.1.3). Catalysed by thiamine-phosphate pyrophosphorylase: thiE, AVENP_2724.
- dTDP-4-oxo-6-deoxy-D-glucose <=> dTDP-4-amino-4,6-dideoxy-D-galactose. dTDP-4-amino-4,6-dideoxy-D-galactose + 2-Oxoglutarate <=> dTDP-4-oxo-6-deoxy-D-glucose + L-Glutamate (R04438, EC 2.6.1.59). Catalysed by dTDP-4-amino-4,6-dideoxygalactose transaminase: AVENP_2923.
- Prephenate <=> Phenylpyruvate. Prephenate <=> Phenylpyruvate + H2O + CO2 (R01373, EC 4.2.1.51). Catalysed by chorismate mutase / prephenate dehydratase: pheA.
- Phenylpyruvate <=> L-Phenylalanine. L-Phenylalanine + 2-Oxoglutarate <=> Phenylpyruvate + L-Glutamate (R00694, EC 2.6.1.1, 2.6.1.9). Catalysed by aspartate aminotransferase: aspB; histidinol-phosphate aminotransferase: AVENP_0981, hisC.
- 4-Aminobutanoate <=> Succinate semialdehyde. 4-Aminobutanoate + 2-Oxoglutarate <=> Succinate semialdehyde + L-Glutamate (R01648, EC 2.6.1.19). Catalysed by 4-aminobutyrate aminotransferase / (S)-3-amino-2-methylpropionate transaminase / 5-aminovalerate transaminase: gabT.
- L-Arogenate <=> L-Phenylalanine. L-Arogenate <=> L-Phenylalanine + H2O + CO2 (R00691, EC 4.2.1.51). Catalysed by chorismate mutase / prephenate dehydratase: pheA.
- D-Glucose 1-phosphate <=> D-Glucose 6-phosphate (R08639, EC 5.4.2.2). Catalysed by phosphomannomutase / phosphoglucomutase: AVENP_2082, AVENP_2405.
- Thiosulfate <=> Tetrathionate. 2 Thiosulfate + 2 Ferricytochrome c <=> Tetrathionate + 2 Ferrocytochrome c (R00029, EC 1.8.2.2). Catalysed by thiosulfate dehydrogenase: AVENP_1981.
- Hexadecanoic acid <=> Palmitoyl-CoA. ATP + Hexadecanoic acid + CoA <=> AMP + Palmitoyl-CoA + Diphosphate (R01280, EC 6.2.1.3). Catalysed by long-chain-fatty-acid---CoA ligase: fadD (AVENP_1214).
- Ubiquinone + NADH + H+ => Ubiquinol + NAD+. Ubiquinone + NADH + H+ + 4 H+ <=> Ubiquinol + NAD+ + 4 H+ (R11945, EC 7.1.1.2). Catalysed by NADH-quinone oxidoreductase subunit A: nuoA (AVENP_0471), nuoA2 (AVENP_2971); NADH-quinone oxidoreductase subunit B: nuoB (AVENP_0470), nuoB2 (AVENP_2970); NADH-quinone oxidoreductase subunit C: nuoC2 (AVENP_2969); NADH-quinone oxidoreductase subunit D: nuoD2 (AVENP_2968); NADH-quinone oxidoreductase subunit E: nuoE (AVENP_0468), AVENP_2967; NADH-quinone oxidoreductase subunit F: nuoF (AVENP_0467), AVENP_2966; NADH-quinone oxidoreductase subunit G: nuoG (AVENP_0465), nuoG2 (AVENP_2965); NADH-quinone oxidoreductase subunit H: nuoH (AVENP_0464), nuoH2 (AVENP_2964); NADH-quinone oxidoreductase subunit I: nuoI (AVENP_0463), nuoI2 (AVENP_2963); NADH-quinone oxidoreductase subunit J: nuoJ (AVENP_0462), nuoJ2 (AVENP_2962); NADH-quinone oxidoreductase subunit K: nuoK (AVENP_0461), nuoK2 (AVENP_2961); NADH-quinone oxidoreductase subunit L: nuoL (AVENP_0460), nuoL2 (AVENP_2960); NADH-quinone oxidoreductase subunit M: nuoM (AVENP_0459), nuoM2 (AVENP_2959); NADH-quinone oxidoreductase subunit N: nuoN (AVENP_0458), nuoN2 (AVENP_2958); NADH-quinone oxidoreductase subunit C/D: nuoCD (AVENP_0469).
- D-Ribose 5-phosphate <=> 5-Phospho-alpha-D-ribose 1-diphosphate. ATP + D-Ribose 5-phosphate <=> AMP + 5-Phospho-alpha-D-ribose 1-diphosphate (R01049, EC 2.7.6.1). Catalysed by ribose-phosphate pyrophosphokinase: prs (AVENP_0731).
- Thiosulfate <=> Sulfate. Thiosulfate + 5 H2O + 8 Ferricytochrome c <=> 2 Sulfate + 8 Ferrocytochrome c + 10 H+ (R10151). Catalysed by L-cysteine S-thiosulfotransferase: soxA (AVENP_0807); L-cysteine S-thiosulfotransferase: soxX (AVENP_0804); S-sulfosulfanyl-L-cysteine sulfohydrolase: soxB (AVENP_0809); sulfane dehydrogenase subunit SoxC: soxC (AVENP_0802); sulfur-oxidizing protein SoxY: AVENP_0526, soxY (AVENP_0805); sulfur-oxidizing protein SoxZ: soxZ (AVENP_0806); S-disulfanyl-L-cysteine oxidoreductase SoxD: soxD (AVENP_0803).
- 2-Oxoadipate <=> Glutaryl-CoA. 2-Oxoadipate + CoA + NAD+ <=> Glutaryl-CoA + CO2 + NADH + H+ (R01933, EC 1.2.1.-). Catalysed by dihydrolipoyl dehydrogenase: lpdA.
- Malonyl-[acyl-carrier protein] + Hexadecanoyl-[acp] <=> 3-Oxostearoyl-[acp]. Hexadecanoyl-[acp] + Malonyl-[acyl-carrier protein] <=> 3-Oxostearoyl-[acp] + Acyl-carrier protein + CO2 (R07762, EC 2.3.1.179). Catalysed by 3-oxoacyl-[acyl-carrier-protein] synthase II: fabF.
- 3-Oxostearoyl-[acp] <=> (3R)-3-Hydroxyoctadecanoyl-[acyl-carrier protein]. 3-Oxostearoyl-[acp] + NADPH + H+ <=> (3R)-3-Hydroxyoctadecanoyl-[acyl-carrier protein] + NADP+ (R07763, EC 1.1.1.100). Catalysed by 3-oxoacyl-[acyl-carrier protein] reductase: AVENP_2354, fabG, AVENP_2938.
- (3R)-3-Hydroxyoctadecanoyl-[acyl-carrier protein] <=> (2E)-Octadecenoyl-[acp]. (3R)-3-Hydroxyoctadecanoyl-[acyl-carrier protein] <=> (2E)-Octadecenoyl-[acp] + H2O (R07764, EC 2.3.1.-, 4.2.1.-). Catalysed by 3-hydroxyacyl-[acyl-carrier-protein] dehydratase: fabZ.
- (2E)-Octadecenoyl-[acp] <=> Octadecanoyl-[acyl-carrier protein]. (2E)-Octadecenoyl-[acp] + NADH + H+ <=> Octadecanoyl-[acyl-carrier protein] + NAD+ (R07765, EC 1.3.1.9). Catalysed by enoyl-[acyl-carrier protein] reductase I: fabI.
- CoA <=> Acyl-carrier protein. CoA + Apo-[acyl-carrier protein] <=> Adenosine 3',5'-bisphosphate + Acyl-carrier protein (R01625, EC 2.7.8.7). Catalysed by holo-[acyl-carrier protein] synthase: acpS (AVENP_0357).
- Acyl-carrier protein <=> Pantetheine 4'-phosphate. Acyl-carrier protein + H2O <=> Pantetheine 4'-phosphate + Apo-[acyl-carrier protein] (R01623, EC 3.1.4.14). Catalysed by acyl carrier protein phosphodiesterase: AVENP_1432.
- (S)-3-Hydroxybutanoyl-CoA <=> (R)-3-Hydroxybutanoyl-CoA (R03276, EC 5.1.2.3). Catalysed by 3-hydroxyacyl-CoA dehydrogenase / enoyl-CoA hydratase / 3-hydroxybutyryl-CoA epimerase: fadJ.
- 3-Oxopropanoate <=> beta-Alanine. beta-Alanine + 2-Oxoglutarate <=> 3-Oxopropanoate + L-Glutamate (R00908, EC 2.6.1.19). Catalysed by 4-aminobutyrate aminotransferase / (S)-3-amino-2-methylpropionate transaminase / 5-aminovalerate transaminase: gabT.
- Propanoyl-CoA <=> Propanoyl phosphate. Propanoyl-CoA + Orthophosphate <=> Propanoyl phosphate + CoA (R00921, EC 2.3.1.8). Catalysed by phosphate acetyltransferase: pta.
- Propanoyl-CoA <=> 2-Methylacetoacetyl-CoA. Propanoyl-CoA + Acetyl-CoA <=> CoA + 2-Methylacetoacetyl-CoA (R00927, EC 2.3.1.16). Catalysed by acetyl-CoA acyltransferase: fadI.
- Fumarate <=> L-Aspartate. L-Aspartate <=> Fumarate + Ammonia (R00490, EC 4.3.1.1). Catalysed by aspartate ammonia-lyase: aspA1 (AVENP_1704), aspA2 (AVENP_2203), aspA3 (AVENP_2877).
- L-Glutamate <=> L-Glutamine. L-Glutamine + H2O <=> L-Glutamate + Ammonia (R00256, EC 3.5.1.2, 6.3.5.5). Catalysed by glutaminase: glsA (AVENP_3154); carbamoyl-phosphate synthase large subunit: carB; carbamoyl-phosphate synthase small subunit: carA; phosphoribosylformylglycinamidine synthase subunit PurQ / glutaminase: purQ.
- 2-Oxoglutaramate <=> 2-Oxoglutarate. 2-Oxoglutaramate + H2O <=> 2-Oxoglutarate + Ammonia (R00269, EC 3.5.1.3). Catalysed by omega-amidase: AVENP_2406.
- L-Glutamate <=> D-Glutamate (R00260, EC 5.1.1.3). Catalysed by glutamate racemase: murI (AVENP_0417).
- 2-Oxoglutarate <=> L-Glutamate. 2 L-Glutamate + NADP+ <=> L-Glutamine + 2-Oxoglutarate + NADPH + H+ (R00114, EC 1.4.1.13). Catalysed by glutamate synthase (NADPH) large chain: gltB; glutamate synthase (NADPH) small chain: AVENP_0089, gltD.
- L-Glutamate <=> (S)-1-Pyrroline-5-carboxylate. (S)-1-Pyrroline-5-carboxylate + NAD+ + 2 H2O <=> L-Glutamate + NADH + H+ (R00707, EC 1.2.1.88). Catalysed by RHH-type transcriptional regulator, proline utilization regulon repressor / proline dehydrogenase / delta 1-pyrroline-5-carboxylate dehydrogenase: putA.
- (4R)-4-Hydroxy-2-oxoglutarate <=> L-erythro-4-Hydroxyglutamate. L-erythro-4-Hydroxyglutamate + 2-Oxoglutarate <=> (4R)-4-Hydroxy-2-oxoglutarate + L-Glutamate (R05052, EC 2.6.1.1). Catalysed by aspartate aminotransferase: aspB.
- L-erythro-4-Hydroxyglutamate <=> L-1-Pyrroline-3-hydroxy-5-carboxylate. L-1-Pyrroline-3-hydroxy-5-carboxylate + NAD+ + 2 H2O <=> L-erythro-4-Hydroxyglutamate + NADH + H+ (R04444, EC 1.2.1.88). Catalysed by RHH-type transcriptional regulator, proline utilization regulon repressor / proline dehydrogenase / delta 1-pyrroline-5-carboxylate dehydrogenase: putA.
- L-erythro-4-Hydroxyglutamate <=> L-1-Pyrroline-3-hydroxy-5-carboxylate. L-1-Pyrroline-3-hydroxy-5-carboxylate + NADP+ + 2 H2O <=> L-erythro-4-Hydroxyglutamate + NADPH + H+ (R04445, EC 1.2.1.88). Catalysed by RHH-type transcriptional regulator, proline utilization regulon repressor / proline dehydrogenase / delta 1-pyrroline-5-carboxylate dehydrogenase: putA.
- L-erythro-4-Hydroxyglutamate <=> L-4-Hydroxyglutamate semialdehyde. L-erythro-4-Hydroxyglutamate + NADH + H+ <=> L-4-Hydroxyglutamate semialdehyde + NAD+ + H2O (R05051, EC 1.2.1.88). Catalysed by RHH-type transcriptional regulator, proline utilization regulon repressor / proline dehydrogenase / delta 1-pyrroline-5-carboxylate dehydrogenase: putA.
- Glyoxylate <=> Glycolate. Glycolate + Acceptor <=> Glyoxylate + Reduced acceptor (R00476, EC 1.1.99.14). Catalysed by glycolate dehydrogenase FAD-linked subunit: AVENP_2514; glycolate dehydrogenase iron-sulfur subunit: AVENP_1548.
- Glycolaldehyde <=> Glycolate. Glycolaldehyde + NAD+ + H2O <=> Glycolate + NADH + H+ (R01333, EC 1.2.1.21). Catalysed by lactaldehyde dehydrogenase / glycolaldehyde dehydrogenase: aldA (AVENP_1878).
- Ammonia <=> Hydroxylamine. Ammonia + NAD+ + H2O <=> Hydroxylamine + NADH + H+ (R00143, EC 1.7.99.1). Catalysed by hydroxylamine reductase: AVENP_0087.
- Acetate <=> Acetyl-CoA. ATP + Acetate + CoA <=> ADP + Acetyl-CoA + Orthophosphate (R00229, EC 6.2.1.13). Catalysed by acetate---CoA ligase (ADP-forming): AVENP_2144.
- Acetate <=> Acetyl adenylate. ATP + Acetate <=> Diphosphate + Acetyl adenylate (R00316, EC 6.2.1.1). Catalysed by acetyl-CoA synthetase: AVENP_2537.
- Acetyl adenylate <=> Acetyl-CoA. Acetyl adenylate + CoA <=> AMP + Acetyl-CoA (R00236, EC 6.2.1.1). Catalysed by acetyl-CoA synthetase: AVENP_2537.
- Acetaldehyde <=> Acetate. Acetaldehyde + NADP+ + H2O <=> Acetate + NADPH + H+ (R00711, EC 1.2.1.-). Catalysed by aldehyde dehydrogenase: aldB (AVENP_0545).
- Methylglyoxal <=> Pyruvate. Methylglyoxal + NAD+ + H2O <=> Pyruvate + NADH + H+ (R00203, EC 1.2.1.22). Catalysed by lactaldehyde dehydrogenase / glycolaldehyde dehydrogenase: aldA.
- Pyruvate <=> (R)-Lactate. (R)-Lactate + Acceptor <=> Pyruvate + Reduced acceptor (R00297, EC 1.1.99.6). Catalysed by D-lactate dehydrogenase: AVENP_0097.
- Pyruvate <=> L-Cysteine. L-Cysteine + H2O <=> Hydrogen sulfide + Pyruvate + Ammonia (R00782, EC 4.4.1.13). Catalysed by cysteine-S-conjugate beta-lyase: metC; cysteine-S-conjugate beta-lyase: AVENP_0472.
- L-Cystine <=> Thiocysteine. L-Cystine + H2O <=> Pyruvate + Ammonia + Thiocysteine (R02408, EC 4.4.1.13). Catalysed by cysteine-S-conjugate beta-lyase: metC; cysteine-S-conjugate beta-lyase: AVENP_0472.
- L-Cysteate <=> 3-Sulfopyruvate. L-Cysteate + 2-Oxoglutarate <=> 3-Sulfopyruvate + L-Glutamate (R02433, EC 2.6.1.1). Catalysed by aspartate aminotransferase: aspB.
- D-Alanine <=> D-Alanyl-D-alanine. ATP + 2 D-Alanine <=> ADP + Orthophosphate + D-Alanyl-D-alanine (R01150, EC 6.3.2.4). Catalysed by D-alanine-D-alanine ligase: ddlA (AVENP_1029), AVENP_1874.
- D-Alanine <=> O-D-Alanyl-poly(ribitol phosphate). ATP + D-Alanine + Poly(ribitol phosphate) <=> AMP + Diphosphate + O-D-Alanyl-poly(ribitol phosphate) (R02718, EC 6.1.1.13). Catalysed by D-alanine--poly(phosphoribitol) ligase subunit 1: dltA (AVENP_1462).
- Pyruvate <=> Mercaptopyruvate. Mercaptopyruvate + Thioredoxin <=> Hydrogen sulfide + Pyruvate + Thioredoxin disulfide (R03105, EC 2.8.1.2). Catalysed by thiosulfate/3-mercaptopyruvate sulfurtransferase: AVENP_0014, AVENP_1841.
- 3-Sulfinylpyruvate <=> 3-Sulfino-L-alanine. 3-Sulfino-L-alanine + 2-Oxoglutarate <=> 3-Sulfinylpyruvate + L-Glutamate (R02619, EC 2.6.1.1). Catalysed by aspartate aminotransferase: aspB.
- L-Cysteine + [Enzyme]-cysteine <=> [Enzyme]-S-sulfanylcysteine. [Enzyme]-cysteine + L-Cysteine <=> [Enzyme]-S-sulfanylcysteine + L-Alanine (R07460, EC 2.8.1.7). Catalysed by cysteine desulfurase: iscS (AVENP_0867), AVENP_1148.
- Mercaptopyruvate <=> L-Cysteine. L-Cysteine + 2-Oxoglutarate <=> Mercaptopyruvate + Glutamate (R00896, EC 2.6.1.1). Catalysed by aspartate aminotransferase: aspB.
- Methylglyoxal <=> Hydroxyacetone. Methylglyoxal + NADPH + H+ <=> Hydroxyacetone + NADP+ (R02528, EC 1.1.1.-). Catalysed by NADP-dependent alcohol dehydrogenase: AVENP_0205.
- Phosphoenolpyruvate <=> Pyruvate. Nucleoside triphosphate + Pyruvate <=> NDP + Phosphoenolpyruvate (R02320, EC 2.7.1.40). Catalysed by pyruvate kinase: pykF.
- Oxaloacetate <=> L-Aspartate. L-Aspartate + H2O + Oxygen <=> Oxaloacetate + Ammonia + Hydrogen peroxide (R00357, EC 1.4.3.16). Catalysed by L-aspartate oxidase: nadB.
- Oxaloacetate <=> Pyruvate. Oxaloacetate + 2 Sodium cation <=> Pyruvate + CO2 + 2 Sodium cation (R12212, EC 7.2.4.2). Catalysed by oxaloacetate decarboxylase (Na+ extruding) subunit gamma: oadG1 (AVENP_0294), oadG2 (AVENP_1593); carboxybiotin decarboxylase: oadB1 (AVENP_0292), oadB2 (AVENP_1591).
- L-Threonine O-3-phosphate <=> D-1-Aminopropan-2-ol O-phosphate. L-Threonine O-3-phosphate <=> D-1-Aminopropan-2-ol O-phosphate + CO2 (R06530, EC 4.1.1.81). Catalysed by threonine-phosphate decarboxylase: cobD (AVENP_2865).
- 2-Oxoglutarate <=> Succinyl-CoA. 2-Oxoglutarate + CoA + NAD+ <=> Succinyl-CoA + CO2 + NADH + H+ (R08549, EC 1.2.1.105). Catalysed by dihydrolipoyl dehydrogenase: lpdA.
- D-Glutamate <=> D-Glutamine. D-Glutamine + H2O <=> D-Glutamate + Ammonia (R01579, EC 3.5.1.2). Catalysed by glutaminase: glsA; phosphoribosylformylglycinamidine synthase subunit PurQ / glutaminase: purQ.
- 2-Methylprop-2-enoyl-CoA <=> (S)-3-Hydroxyisobutyryl-CoA. 2-Methylprop-2-enoyl-CoA + H2O <=> (S)-3-Hydroxyisobutyryl-CoA (R04224, EC 4.2.1.17). Catalysed by 3-hydroxyacyl-CoA dehydrogenase / enoyl-CoA hydratase / 3-hydroxybutyryl-CoA epimerase: fadJ.
- (S)-3-Hydroxyisobutyrate <=> (S)-Methylmalonate semialdehyde. (S)-3-Hydroxyisobutyrate + NAD+ <=> (S)-Methylmalonate semialdehyde + NADH + H+ (R05066, EC 1.1.1.31). Catalysed by 3-hydroxyisobutyrate dehydrogenase: AVENP_0310.
- (S)-Methylmalonate semialdehyde <=> L-3-Aminoisobutanoate. L-3-Aminoisobutanoate + 2-Oxoglutarate <=> (S)-Methylmalonate semialdehyde + L-Glutamate (R04188, EC 2.6.1.22). Catalysed by 4-aminobutyrate aminotransferase / (S)-3-amino-2-methylpropionate transaminase / 5-aminovalerate transaminase: gabT.
- (9Z,12Z,15Z)-Octadecatrienoic acid <=> Phosphatidylcholine. Phosphatidylcholine + H2O <=> 1-Acyl-sn-glycero-3-phosphocholine + (9Z,12Z,15Z)-Octadecatrienoic acid (R07859, EC 3.1.1.4). Catalysed by phospholipase A1/A2: pldA (AVENP_2061).
- (9Z,12Z,15Z)-Octadecatrienoic acid <=> Phosphatidylcholine. Phosphatidylcholine + H2O <=> 2-Acyl-sn-glycero-3-phosphocholine + (9Z,12Z,15Z)-Octadecatrienoic acid (R07860, EC 3.1.1.32). Catalysed by phospholipase A1/A2: pldA.
- D-Phenylalanine <=> Phenylpyruvate. D-Phenylalanine + H2O + Quinone <=> Phenylpyruvate + Ammonia + Hydroquinone (R01374, EC 1.4.5.1). Catalysed by D-amino-acid dehydrogenase: AVENP_1036, AVENP_1157.
- (S)-4-Hydroxymandelate <=> 4-Hydroxyphenylglyoxylate. (S)-4-Hydroxymandelate + Oxygen <=> 4-Hydroxyphenylglyoxylate + Hydrogen peroxide (R06633, EC 1.1.3.46). Catalysed by 4-hydroxymandelate oxidase: AVENP_0617.
- Feruloyl-CoA <=> 4-Hydroxy-3-methoxyphenyl-beta-hydroxypropanoyl-CoA. Feruloyl-CoA + H2O <=> 4-Hydroxy-3-methoxyphenyl-beta-hydroxypropanoyl-CoA (R05772, EC 4.1.2.61). Catalysed by feruloyl-CoA hydratase/lyase: AVENP_2147.
- 4-Hydroxy-3-methoxyphenyl-beta-hydroxypropanoyl-CoA <=> 4-Hydroxy-3-methoxy-benzaldehyde. 4-Hydroxy-3-methoxyphenyl-beta-hydroxypropanoyl-CoA <=> 4-Hydroxy-3-methoxy-benzaldehyde + Acetyl-CoA (R05773, EC 4.1.2.61). Catalysed by feruloyl-CoA hydratase/lyase: AVENP_2147.
- 4-Hydroxy-3-methoxy-benzaldehyde <=> Vanillate. 4-Hydroxy-3-methoxy-benzaldehyde + NAD+ + H2O <=> Vanillate + NADH + H+ (R05699, EC 1.2.1.67). Catalysed by vanillin dehydrogenase: ligV (AVENP_2145).
- GTP <=> Guanosine 3'-diphosphate 5'-triphosphate. ATP + GTP <=> AMP + Guanosine 3'-diphosphate 5'-triphosphate (R00429, EC 2.7.6.5). Catalysed by GTP diphosphokinase / guanosine-3',5'-bis(diphosphate) 3'-diphosphatase: spoT (AVENP_0901).
- Guanosine 3'-diphosphate 5'-triphosphate <=> Guanosine 3',5'-bis(diphosphate). Guanosine 3'-diphosphate 5'-triphosphate + H2O <=> Guanosine 3',5'-bis(diphosphate) + Orthophosphate (R03409, EC 3.6.1.11, 3.6.1.40). Catalysed by exopolyphosphatase / guanosine-5'-triphosphate,3'-diphosphate pyrophosphatase: AVENP_1720, gppA (AVENP_2455).
- Guanosine 3',5'-bis(diphosphate) <=> GDP. Guanosine 3',5'-bis(diphosphate) + H2O <=> GDP + Diphosphate (R00336, EC 3.1.7.2). Catalysed by GTP diphosphokinase / guanosine-3',5'-bis(diphosphate) 3'-diphosphatase: spoT; guanosine-3',5'-bis(diphosphate) 3'-pyrophosphohydrolase: AVENP_2057.
- GDP <=> GTP. GTP + Pyruvate <=> GDP + Phosphoenolpyruvate (R00430, EC 2.7.1.40). Catalysed by pyruvate kinase: pykF.
- GTP <=> 3',5'-Cyclic GMP. GTP <=> 3',5'-Cyclic GMP + Diphosphate (R00434, EC 4.6.1.1). Catalysed by adenylate cyclase: AVENP_1969.
- 3',5'-Cyclic GMP <=> GMP. 3',5'-Cyclic GMP + H2O <=> GMP (R01234, EC 3.1.4.17). Catalysed by 3',5'-cyclic-nucleotide phosphodiesterase: AVENP_0518.
- Guanine <=> GMP. GMP + Diphosphate <=> Guanine + 5-Phospho-alpha-D-ribose 1-diphosphate (R01229, EC 2.4.2.22). Catalysed by xanthine phosphoribosyltransferase: AVENP_2075.
- Xanthine <=> Xanthosine 5'-phosphate. Xanthosine 5'-phosphate + Diphosphate <=> Xanthine + 5-Phospho-alpha-D-ribose 1-diphosphate (R02142, EC 2.4.2.22). Catalysed by xanthine phosphoribosyltransferase: AVENP_2075.
- Xanthosine 5'-phosphate <=> Xanthosine. Xanthosine 5'-phosphate + H2O <=> Xanthosine + Orthophosphate (R02719, EC 3.1.3.5). Catalysed by 5'-nucleotidase: AVENP_2240; 5'/3'-nucleotidase: umpG.
- Xanthosine <=> Xanthine. Xanthosine + Orthophosphate <=> Xanthine + alpha-D-Ribose 1-phosphate (R02297, EC 2.4.2.1). Catalysed by purine/pyrimidine-nucleoside phosphorylase: AVENP_0972, AVENP_1339.
- dGTP <=> dGMP. dGTP + H2O <=> dGMP + Diphosphate (R01855, EC 3.6.1.-). Catalysed by XTP/dITP diphosphohydrolase: AVENP_0833.
- Deoxyguanosine <=> dGMP. dGMP + H2O <=> Deoxyguanosine + Orthophosphate (R01968, EC 3.1.3.5). Catalysed by 5'-nucleotidase: AVENP_2240; 5'/3'-nucleotidase: umpG.
- GTP <=> dGTP. GTP + Formate <=> dGTP + CO2 + H2O (R11633, EC 1.1.98.6). Catalysed by ribonucleoside-triphosphate reductase (formate): nrdD2 (AVENP_1572).
- Tetrahydrofolate <=> 10-Formyltetrahydrofolate. 10-Formyltetrahydrofolate + H2O <=> Formate + Tetrahydrofolate (R00944, EC 3.5.1.10). Catalysed by formyltetrahydrofolate deformylase: purU (AVENP_1702).
- Folinic acid <=> 5,10-Methenyltetrahydrofolate. ATP + Folinic acid + H+ <=> ADP + Orthophosphate + 5,10-Methenyltetrahydrofolate (R02301, EC 6.3.3.2). Catalysed by 5-formyltetrahydrofolate cyclo-ligase: fau (AVENP_2019).
- Tetrahydrofolate <=> 10-Formyltetrahydrofolate. L-Methionyl-tRNA + 10-Formyltetrahydrofolate <=> Tetrahydrofolate + N-Formylmethionyl-tRNA (R03940, EC 2.1.2.9). Catalysed by methionyl-tRNA formyltransferase: fmt (AVENP_2228).
- Tetrahydrofolate <=> 5,10-Methenyltetrahydrofolate. 5'-Phosphoribosylglycinamide + 5,10-Methenyltetrahydrofolate + H2O <=> 5'-Phosphoribosyl-N-formylglycinamide + Tetrahydrofolate (R04326, EC 2.1.2.2). Catalysed by phosphoribosylglycinamide formyltransferase 1: purN.
- L-Methionine <=> Methanethiol. O-Acetyl-L-homoserine + Methanethiol <=> L-Methionine + Acetate (R00651, EC 2.5.1.49). Catalysed by O-acetylhomoserine (thiol)-lyase: metY (AVENP_3113).
- Thiosulfate <=> Sulfite. Thiosulfate + Cyanide ion <=> Sulfite + Thiocyanate (R01931, EC 2.8.1.1). Catalysed by thiosulfate/3-mercaptopyruvate sulfurtransferase: AVENP_0014, AVENP_1841; thiosulfate sulfurtransferase: AVENP_1941.
- Adenylyl sulfate <=> P1,P4-Bis(5'-adenosyl)tetraphosphate. Adenylyl sulfate + ATP <=> Sulfate + P1,P4-Bis(5'-adenosyl)tetraphosphate (R01618, EC 2.7.7.53). Catalysed by ATP adenylyltransferase: AVENP_1032.
- Adenosine <=> Adenine. Adenosine + Orthophosphate <=> Adenine + alpha-D-Ribose 1-phosphate (R01561, EC 2.4.2.1). Catalysed by purine-nucleoside/S-methyl-5'-thioadenosine phosphorylase / adenosine deaminase: AVENP_1708; purine/pyrimidine-nucleoside phosphorylase: AVENP_0972, AVENP_1339.
- AMP <=> Adenine. AMP + Diphosphate <=> Adenine + 5-Phospho-alpha-D-ribose 1-diphosphate (R00190, EC 2.4.2.7). Catalysed by adenine phosphoribosyltransferase: apt (AVENP_0947).
- P1,P4-Bis(5'-adenosyl)tetraphosphate <=> ADP. ADP + ATP <=> Orthophosphate + P1,P4-Bis(5'-adenosyl)tetraphosphate (R00126, EC 2.7.7.53). Catalysed by ATP adenylyltransferase: AVENP_1032.
- ATP <=> 3',5'-Cyclic AMP. ATP <=> 3',5'-Cyclic AMP + Diphosphate (R00089, EC 4.6.1.1). Catalysed by adenylate cyclase: AVENP_1969.
- 3',5'-Cyclic AMP <=> AMP. 3',5'-Cyclic AMP + H2O <=> AMP (R00191, EC 3.1.4.17). Catalysed by 3',5'-cyclic-nucleotide phosphodiesterase: AVENP_0518.
- dATP <=> dADP. dATP + Pyruvate <=> dADP + Phosphoenolpyruvate (R01138, EC 2.7.1.40). Catalysed by pyruvate kinase: pykF.
- dADP <=> dAMP. ATP + dAMP <=> ADP + dADP (R01547, EC 2.7.4.3). Catalysed by adenylate kinase: adkII, adk.
- dAMP <=> Deoxyadenosine. dAMP + H2O <=> Deoxyadenosine + Orthophosphate (R02088, EC 3.1.3.5). Catalysed by 5'-nucleotidase: AVENP_2240; 5'/3'-nucleotidase: umpG.
- ATP <=> dATP. ATP + Formate <=> dATP + CO2 + H2O (R11634, EC 1.1.98.6). Catalysed by ribonucleoside-triphosphate reductase (formate): nrdD2.
- 1-(5'-Phosphoribosyl)-5-amino-4-imidazolecarboxamide <=> 5-Amino-4-imidazolecarboxyamide. 1-(5'-Phosphoribosyl)-5-amino-4-imidazolecarboxamide + Diphosphate <=> 5-Amino-4-imidazolecarboxyamide + 5-Phospho-alpha-D-ribose 1-diphosphate (R04378, EC 2.4.2.7). Catalysed by adenine phosphoribosyltransferase: apt.
- Hypoxanthine <=> Adenine. Adenine + H2O <=> Hypoxanthine + Ammonia (R01244, EC 3.5.4.2). Catalysed by adenine deaminase: add (AVENP_1360).
- Dimethylallyl diphosphate <=> tRNA containing 6-isopentenyladenosine. Dimethylallyl diphosphate + tRNA adenine <=> Diphosphate + tRNA containing 6-isopentenyladenosine (R01122, EC 2.5.1.75). Catalysed by tRNA dimethylallyltransferase: miaA (AVENP_0148).
- 2-Oxobutanoate <=> Propanoyl-CoA. 2 Oxidized ferredoxin + 2-Oxobutanoate + CoA <=> 2 Reduced ferredoxin + Propanoyl-CoA + CO2 + 2 H+ (R01199, EC 1.2.7.1). Catalysed by pyruvate ferredoxin oxidoreductase alpha subunit: porA; pyruvate ferredoxin oxidoreductase beta subunit: porB; pyruvate ferredoxin oxidoreductase delta subunit: porD; pyruvate ferredoxin oxidoreductase gamma subunit: porG.
- D-Fructose 1-phosphate <=> Glycerone phosphate. D-Fructose 1-phosphate <=> Glycerone phosphate + D-Glyceraldehyde (R02568, EC 4.1.2.13). Catalysed by fructose-bisphosphate aldolase, class II: fbaA.
- CTP <=> CMP. CTP + H2O <=> CMP + Diphosphate (R00515, EC 3.6.1.-). Catalysed by nucleoside triphosphate pyrophosphatase: maf (AVENP_2802).
- CMP <=> Cytidine. CMP + H2O <=> Cytidine + Orthophosphate (R00511, EC 3.1.3.5). Catalysed by 5'-nucleotidase: AVENP_2240; 5'/3'-nucleotidase: umpG.
- Cytidine <=> Cytosine. Cytidine + Orthophosphate <=> Cytosine + alpha-D-Ribose 1-phosphate (R02296, EC 2.4.2.2). Catalysed by purine/pyrimidine-nucleoside phosphorylase: AVENP_0972, AVENP_1339.
- dUDP <=> dUMP. ATP + dUMP <=> ADP + dUDP (R02098, EC 2.7.4.9). Catalysed by dTMP kinase: tmk.
- dUMP <=> dCMP. dCMP + H2O <=> dUMP + Ammonia (R01663, EC 3.5.4.12). Catalysed by dCMP deaminase: AVENP_0107.
- dUTP <=> UTP. UTP + Formate <=> dUTP + CO2 + H2O (R11635, EC 1.1.98.6). Catalysed by ribonucleoside-triphosphate reductase (formate): nrdD2.
- CTP <=> dCTP. CTP + Formate <=> dCTP + CO2 + H2O (R11636, EC 1.1.98.6). Catalysed by ribonucleoside-triphosphate reductase (formate): nrdD2.
- Glutaconyl-1-CoA <=> Crotonoyl-CoA. Glutaconyl-1-CoA <=> Crotonoyl-CoA + CO2 (R03028, EC 1.3.8.6, 7.2.4.5). Catalysed by carboxybiotin decarboxylase: oadB1, oadB2.
- L-Serine <=> Dehydroalanine. L-Serine <=> Dehydroalanine + H2O (R00590, EC 4.3.1.17). Catalysed by L-serine dehydratase: sdaA.
- L-Serine <=> 5,10-Methylenetetrahydromethanopterin. L-Serine + 5,6,7,8-Tetrahydromethanopterin <=> 5,10-Methylenetetrahydromethanopterin + Glycine + H2O (R09099, EC 2.1.2.1). Catalysed by glycine hydroxymethyltransferase: glyA1, glyA2.
- Chitobiose <=> N-Acetyl-D-glucosamine. Chitobiose + H2O <=> 2 N-Acetyl-D-glucosamine (R00022, EC 3.2.1.52). Catalysed by beta-N-acetylhexosaminidase: AVENP_1378.
- Uroporphyrinogen I <=> Coproporphyrinogen I. Uroporphyrinogen I <=> Coproporphyrinogen I + 4 CO2 (R04972, EC 4.1.1.37). Catalysed by uroporphyrinogen decarboxylase: hemE.
- Hydroxyproline <=> L-1-Pyrroline-3-hydroxy-5-carboxylate. Hydroxyproline + NAD+ <=> L-1-Pyrroline-3-hydroxy-5-carboxylate + NADH + H+ (R03291, EC 1.5.1.2). Catalysed by pyrroline-5-carboxylate reductase: proC.
- Hydroxyproline <=> L-1-Pyrroline-3-hydroxy-5-carboxylate. Hydroxyproline + NADP+ <=> L-1-Pyrroline-3-hydroxy-5-carboxylate + NADPH + H+ (R03293, EC 1.5.1.2). Catalysed by pyrroline-5-carboxylate reductase: proC.
- alpha-D-Ribose 1-phosphate <=> D-Ribose 5-phosphate (R01057, EC 5.4.2.2). Catalysed by phosphomannomutase / phosphoglucomutase: AVENP_2082, AVENP_2405.
- UMP <=> UTP. UTP + H2O <=> UMP + Diphosphate (R00662, EC 3.6.1.-). Catalysed by nucleoside triphosphate pyrophosphatase: maf; UTP pyrophosphatase: AVENP_0448.
- UMP <=> Uridine. UMP + H2O <=> Uridine + Orthophosphate (R00963, EC 3.1.3.5). Catalysed by 5'-nucleotidase: AVENP_2240; 5'/3'-nucleotidase: umpG.
- UMP <=> Uracil. UMP + Diphosphate <=> Uracil + 5-Phospho-alpha-D-ribose 1-diphosphate (R00966, EC 2.4.2.9). Catalysed by uracil phosphoribosyltransferase: upp (AVENP_2071).
- Thiamin diphosphate <=> Thiamin triphosphate. Thiamin diphosphate + ADP <=> Thiamin triphosphate + AMP (R11319, EC 2.7.4.3). Catalysed by adenylate kinase: adkII, adk.
- Inositol 1-phosphate <=> myo-Inositol. Inositol 1-phosphate + H2O <=> myo-Inositol + Orthophosphate (R01185, EC 3.1.3.25). Catalysed by myo-inositol-1(or 4)-monophosphatase: suhB, AVENP_2457.
- 3,4-Dihydroxybenzoate <=> 4-Carboxy-2-hydroxymuconate semialdehyde. 3,4-Dihydroxybenzoate + Oxygen <=> 4-Carboxy-2-hydroxymuconate semialdehyde (R01632, EC 1.13.11.8). Catalysed by protocatechuate 4,5-dioxygenase, alpha chain: ligD (AVENP_2165); protocatechuate 4,5-dioxygenase, beta chain: ligB (AVENP_2164).
- 4-Hydroxybenzoate <=> 3,4-Dihydroxybenzoate. 4-Hydroxybenzoate + Oxygen + NADPH + H+ <=> 3,4-Dihydroxybenzoate + NADP+ + H2O (R01298, EC 1.14.13.2). Catalysed by p-hydroxybenzoate 3-monooxygenase: AVENP_2150.
- 2-Polyprenyl-6-methoxy-1,4-benzoquinone <=> 2-Polyprenyl-3-methyl-6-methoxy-1,4-benzoquinone. 2-Polyprenyl-6-methoxy-1,4-benzoquinone + S-Adenosyl-L-methionine <=> 2-Polyprenyl-3-methyl-6-methoxy-1,4-benzoquinone + S-Adenosyl-L-homocysteine (R08774). Catalysed by demethylmenaquinone methyltransferase / 2-methoxy-6-polyprenyl-1,4-benzoquinol methylase: ubiE.
- Links Ubiquinol and Ubiquinone. 2 Ubiquinol + Oxygen + 4 H+ <=> 2 Ubiquinone + 2 H2O + 4 H+ (R11325, EC 7.1.1.7). Catalysed by cytochrome bd ubiquinol oxidase subunit I: cioA1 (AVENP_0290), cioA2 (AVENP_1690); cytochrome bd ubiquinol oxidase subunit II: cioB1 (AVENP_0289), cioB2 (AVENP_1691).
- L-Homocysteine <=> L-Methionine. S-Methyl-L-methionine + L-Homocysteine <=> 2 L-Methionine (R11063, EC 2.1.1.10). Catalysed by homocysteine S-methyltransferase: mmuM (AVENP_1361).
- meso-2,6-Diaminoheptanedioate <=> UDP-N-acetylmuramoyl-L-alanyl-gamma-D-glutamyl-meso-2,6-diaminopimelate. ATP + UDP-N-acetylmuramoyl-L-alanyl-D-glutamate + meso-2,6-Diaminoheptanedioate <=> ADP + Orthophosphate + UDP-N-acetylmuramoyl-L-alanyl-gamma-D-glutamyl-meso-2,6-diaminopimelate (R02788, EC 6.3.2.13). Catalysed by UDP-N-acetylmuramoyl-L-alanyl-D-glutamate--2,6-diaminopimelate ligase: murE (AVENP_0771).
- UDP-N-acetylmuramoyl-L-alanyl-gamma-D-glutamyl-meso-2,6-diaminopimelate <=> UDP-N-acetylmuramoyl-L-alanyl-D-glutamyl-6-carboxy-L-lysyl-D-alanyl-D-alanine. ATP + UDP-N-acetylmuramoyl-L-alanyl-gamma-D-glutamyl-meso-2,6-diaminopimelate + D-Alanyl-D-alanine <=> ADP + Orthophosphate + UDP-N-acetylmuramoyl-L-alanyl-D-glutamyl-6-carboxy-L-lysyl-D-alanyl-D-alanine (R04617, EC 6.3.2.10). Catalysed by UDP-N-acetylmuramoyl-tripeptide--D-alanyl-D-alanine ligase: murF (AVENP_1031).
- UDP-N-acetylmuramoyl-L-alanyl-D-glutamyl-6-carboxy-L-lysyl-D-alanyl-D-alanine <=> Undecaprenyl-diphospho-N-acetylmuramoyl-L-alanyl-D-glutamyl-meso-2,6-diaminopimeloyl-D-alanyl-D-alanine. UDP-N-acetylmuramoyl-L-alanyl-D-glutamyl-6-carboxy-L-lysyl-D-alanyl-D-alanine + di-trans,poly-cis-Undecaprenyl phosphate <=> UMP + Undecaprenyl-diphospho-N-acetylmuramoyl-L-alanyl-D-glutamyl-meso-2,6-diaminopimeloyl-D-alanyl-D-alanine (R05630, EC 2.7.8.13). Catalysed by phospho-N-acetylmuramoyl-pentapeptide-transferase: mraY (AVENP_2656).

This pathway is Metabolic pathways - Arcobacter venerupis.
KEGG pathway avp01100
